Parabacteroides merdae ATCC 43184 (cgj-tang/MAMBO_MCMC_run): Glycolysis / Gluconeogenesis
Organism: Parabacteroides merdae ATCC 43184
19 reactions and 28 genes.
The model file names no subsystems; reactions are grouped by the subsystem or pathway that their identifiers have in BiGG, VMH, KEGG or MetaCyc, so a group may be only a fragment of its pathway.

1. 6-phospho-beta-glucosidase (6PHBG), EC 3.2.1.86
   H2O + Salicin 6-phosphate -> 2-(Hydroxymethyl)phenol + D-Glucose 6-phosphate  (cytosol)

2. glucose-6-phosphate isomerase (PGI), EC 5.3.1.9
   D-Glucose 6-phosphate <-> D-Fructose 6-phosphate  (cytosol)
   Genes: 411477.4.peg.2877

3. beta-D-Glucose 6-phosphate ketol-isomerase (G6PI3), EC 5.3.1.9
   beta-D-glucose 6-phosphate <-> D-Fructose 6-phosphate  (cytosol)
   Genes: 0000000.0.peg.2877

4. phosphofructokinase (PFK), EC 2.7.1.11
   ATP + D-Fructose 6-phosphate -> ADP + D-Fructose 1,6-bisphosphate + H+  (cytosol)
   Genes: 411477.4.peg.1598 or 411477.4.peg.2737 or 411477.4.peg.3632

5. fructose-bisphosphate aldolase (FBA), EC 4.1.2.13
   D-Fructose 1,6-bisphosphate <-> Dihydroxyacetone phosphate + Glyceraldehyde 3-phosphate  (cytosol)
   Genes: 411477.4.peg.2905 or 411477.4.peg.3235 or 411477.4.peg.3636

6. triose-phosphate isomerase (TPI), EC 5.3.1.1
   Dihydroxyacetone phosphate <-> Glyceraldehyde 3-phosphate  (cytosol)
   Genes: 411477.4.peg.3030

7. glyceraldehyde-3-phosphate dehydrogenase (GAPD), EC 1.2.1.12
   Glyceraldehyde 3-phosphate + NAD+ + phosphate <-> 3-Phospho-D-glyceroyl phosphate + H+ + NADH  (cytosol)
   Genes: 411477.4.peg.3272

8. phosphoglycerate kinase (PGK), EC 2.7.2.3
   3-Phospho-D-glycerate + ATP <-> 3-Phospho-D-glyceroyl phosphate + ADP  (cytosol)
   Genes: 411477.4.peg.2385

9. fructose-bisphosphatase (FBP), EC 3.1.3.11
   D-Fructose 1,6-bisphosphate + H2O -> D-Fructose 6-phosphate + phosphate  (cytosol)
   Genes: 411477.4.peg.2820

10. Pyrophosphate--fructose 6-phosphate 1-phosphotransferase, beta subunit (EC 2.7.1.90) (PFK(ppi))
   D-Fructose 6-phosphate + Diphosphate -> D-Fructose 1,6-bisphosphate + H+ + phosphate  (cytosol)
   Genes: 411477.4.peg.3175

11. enolase (ENO), EC 4.2.1.11
   D-Glycerate 2-phosphate <-> H2O + Phosphoenolpyruvate  (cytosol)
   Genes: 411477.4.peg.681

12. pyruvate kinase (PYK), EC 3.4.2.1
   ADP + H+ + Phosphoenolpyruvate -> ATP + pyruvate  (cytosol)
   Genes: 0000000.0.peg.505

13. aldose 1-epimerase (glucose), reversible (GALM1r), EC 5.1.3.3
   beta D-glucose <-> D-glucose  (cytosol)
   Genes: 0000000.0.peg.1590 or 0000000.0.peg.2341

14. hexokinase (D-glucose:ATP) (HEX1), EC 1.1.1.35
   ATP + D-glucose -> ADP + D-Glucose 6-phosphate + H+  (cytosol)
   Genes: 411477.4.peg.1578

15. glycine-cleavage complex (GCCc), EC 1.8.1.4
   Dihydrolipolprotein + NAD+ -> H+ + Lipoylprotein + NADH  (cytosol)
   Genes: 0000000.0.peg.229 or (0000000.0.peg.229 and 0000000.0.peg.3432) or 0000000.0.peg.2646

16. ATPD-glucose 6-phosphotransferase (HEXb), EC 2.7.1.1
   ATP + beta D-glucose -> ADP + beta-D-glucose 6-phosphate + H+  (cytosol)
   Genes: 0000000.0.peg.1578

17. phosphoglucomutase (PGMT2), EC 5.4.2.2
   beta D-Glucose 1-phosphate <-> beta-D-glucose 6-phosphate  (cytosol)
   Genes: 0000000.0.peg.2876

18. pyruvate dehydrogenase (dihydrolipoamide dehydrogenase) (PDHc), EC 1.8.1.4
   dihydrolipoamide + NAD+ -> H+ + lipoamide + NADH  (cytosol)
   Genes: 0000000.0.peg.1964 or 0000000.0.peg.2646

19. phosphoglycerate mutase (PGM), EC 5.4.2.1
   D-Glycerate 2-phosphate <-> 3-Phospho-D-glycerate  (cytosol)
   Genes: 411477.4.peg.2946 or 411477.4.peg.3289 or 411477.4.peg.3635 or 411477.4.peg.482